A KEGG organism pathway
Organism: Citrobacter sp. XT1-2-2 (Prokaryotes > Bacteria > Enterobacteria > Citrobacter)
Derived from the reference map by orthology, which does not show that the pathway is active here.
Only part of this genome's gene assignments is listed here.

Genes
mraY (M4I31_19725): phospho-N-acetylmuramoyl-pentapeptide-transferase [K01000; EC 2.7.8.13]
dadX (M4I31_10230): catabolic alanine racemase DadX [K01775; EC 5.1.1.1]
alr (M4I31_22005): alanine racemase [K01775; EC 5.1.1.1]
ddlA (M4I31_18055): D-alanine--D-alanine ligase [K01921; EC 6.3.2.4]
M4I31_19700: D-alanine--D-alanine ligase [K01921; EC 6.3.2.4]
murF (M4I31_19730): UDP-N-acetylmuramoyl-tripeptide--D-alanyl-D-alanine ligase [K01929; EC 6.3.2.10]
murG (M4I31_19710): undecaprenyldiphospho-muramoylpentapeptide beta-N-acetylglucosaminyltransferase [K02563; EC 2.4.1.227]
ddpX (M4I31_11725): D-alanyl-D-alanine dipeptidase [K08641; EC 3.4.13.22]

Name of this pathway: Vancomycin resistance - Citrobacter sp. XT1-2-2
KEGG pathway cix01502
Class: Human Diseases > Drug resistance: antimicrobial

Vancomycin (VCM) is a glycopeptide antibiotic agent that inhibits the synthesis of peptidolgycan in the production of bacterial cell walls. It is active in most Gram-positive bacteria and acts by binding to the D-Ala-D-Ala C-terminus of pentapeptide, thus blocking the addition of subunits to the peptidoglycan backbone. The resistance to VCM was first described among enterococci in the late 1980s in Europe. Subsequently, vancomycin-resistant enteococci (VRE) have been observed in many countries. The genes encoding resistance are carried on plasmids that can tranfer themselves from cell to cell and on tranponsons that can jump from plamids to the chromosome. Up to now, at least six resistance operon types are characterized, namely VanA, VanB, VanC, VanD, VanE and VanG. The VanA and VanB operons are detected on plasmids or in the chromosome, whereas the rest are found in the chromosome. In addition, Streptomyces, which is non-pathogenic, non-glycopeptide-producing actinomycete, also shows high-level resistance to VCM. In Streptomyces, novel genes (vanK and vanJ) are characterized with no counterparts found in the resistance clusters of pathogenic bacteria. The expression of vancomycin resistance pathway is induced by the VanS-VanR two component system, and D-Ala-D-Lac or D-Ala-D-Ser dipsipeptides are formed in place of D-Ala-D-Ala dipeptide. Thus, VCM cannot bind to pentadepsipeptide[D-Lac] or pentadepsipeptide[D-Ser]. The D-Ala-D-Lac variation shows high levels of resistance to VCM, especially in VanA type, wheras the D-Ala-D-Ser variation shows low levels of resistance. The modified pepidoglycan can interact with cross-linking enzymes (PBPs), thus cell wall is successfully formed.
